Butanoate metabolism in Homo sapiens
Subsystem of blankName (bsc-life/mteapy), a genome-scale metabolic model of Homo sapiens. It holds 9 reactions and 19 genes.

reaction | equation | compartment | EC | gene rule | PMID
MAR00718: 2-Hydroxyglutarate:(acceptor) 2-oxidoreductase | AKG + FADH2 -> 2-hydroxyglutarate + FAD | cytosol | 1.1.99.2 | L2HGDH | -
MAR00719 | AKG + H+ + NADH -> 2-hydroxyglutarate + NAD+ | cytosol | 1.1.1.95 | PHGDH | -
MAR01436: Acetoacetate:CoA ligase (AMP-forming) | acetoacetate + ATP + CoA -> acetoacetyl-CoA + AMP + PPi | cytosol | 6.2.1.16 | AACS | 4073493
MAR01434: acetyl-CoA:acetyl-CoA C-acetyltransferase | acetoacetyl-CoA + CoA <-> 2 acetyl-CoA | cytosol | 2.3.1.9 | ACAT2 | 10064897, 10806397, 1121274, 11330060, 15733928, 1679347, 16927236, 17236799, 1735445, 1979337, 3194209, 6131897, 6378901, 7911016, 8241273
MAR03163: butanoyl-CoA:electron-transfer flavoprotein 2,3-oxidoreductase | butyryl-CoA + FAD -> crotonyl-CoA + FADH2 | mitochondria | 1.3.99.3 | ACAD10 or ACADM or ACADS or ACAD8 or ACAD9 or ACADSB or ACAD11 | 13295225, 3597357
MAR07709: (3R)-3-hydroxybutanoyl-CoA hydro-lyase | (R)-3-hydroxybutanoyl-CoA <-> crotonyl-CoA + H2O | mitochondria | 4.2.1.55 | ECHDC2 | -
MAR04461: (R)-3-Hydroxybutanoate:NAD+ oxidoreductase | (R)-3-hydroxybutanoate + NAD+ <-> acetoacetate + H+ + NADH | mitochondria | 1.1.1.30 | BDH1 or BDH2 | 1639787, 3355176, 3705199, 475768, 719045, 7686368, 8608144, 8679568
MAR04604: acetyl-CoA:acetoacetyl-CoA C-acetyltransferase (thioester-hydrolysing, carboxymethyl-forming) | acetoacetyl-CoA + acetyl-CoA + H2O -> CoA + H+ + HMG-CoA | peroxisome | 2.3.3.10 | HMGCS1 | 11087424, 11108725, 1358203, 7893153
MAR05351: 2-hydroxybutyrate:NAD+ oxidoreductase | 2-hydroxybutyrate + NAD+ <-> 2-oxobutyrate + H+ + NADH | cytosol | 1.1.1.27 | LDHB or LDHC or LDHAL6A or LDHAL6B | -

Genes: L2HGDH, PHGDH, ACAT2, AACS, ACAD10, ACADM, ACADS, ACAD8, ACAD9, ACADSB, ACAD11, BDH1, BDH2, HMGCS1, LDHB, LDHC, LDHAL6A, LDHAL6B, ECHDC2